Reactions with no subsystem in an organism or community that the file does not name (part 2 of 2)
Subsystem of Cecum.out.p_ctg.gfa.seq.fa.len.circular.fa.152 (ParkinsonLab/ChickenGIT_modeling), a genome-scale metabolic model of an organism or community that the file does not name. It holds 298 reactions and 34 genes.

- H+ [cytosol] + K+ [extracellular space] ⇌ H+ [extracellular space] + K+ [cytosol]. potassium irreversible transport via proton symporter (EC 2.A.37.-.-), encoded by Cecum_out_p_ctg_gfa_seq_fa_len_circular__1970540_1971853.
- H2O [cytosol] + ATP [cytosol] + Na+ [cytosol] → H+ [cytosol] + ADP [cytosol] + Phosphate [cytosol] + Na+ [extracellular space]. Na(+)-transporting ATPase (EC 3.6.3.7, 7.2.2.1, 7.2.2.3), encoded by Cecum_out_p_ctg_gfa_seq_fa_len_circular__1677591_1676200 or Cecum_out_p_ctg_gfa_seq_fa_len_circular__1680355_1678844 or Cecum_out_p_ctg_gfa_seq_fa_len_circular__1785428_1782771 or Cecum_out_p_ctg_gfa_seq_fa_len_circular__1905053_1907227 or Cecum_out_p_ctg_gfa_seq_fa_len_circular__375281_374166.
- H+ [extracellular space] + L-Rhamnose [extracellular space] ⇌ H+ [cytosol] + L-Rhamnose [cytosol]. L-rhamnose transport via proton symport, encoded by Cecum_out_p_ctg_gfa_seq_fa_len_circular__68601_69593.
- H+ [extracellular space] + Xanthosine [extracellular space] ⇌ H+ [cytosol] + Xanthosine [cytosol]. Xanthosine transport via proton symport, encoded by Cecum_out_p_ctg_gfa_seq_fa_len_circular__734932_736641.
- H+ [extracellular space] + L-Fucose [extracellular space] ⇌ H+ [cytosol] + L-Fucose [cytosol]. L-fucose transport via proton symport, encoded by Cecum_out_p_ctg_gfa_seq_fa_len_circular__898807_897593.
- H2O [cytosol] + ATP [cytosol] + L-Alanine [extracellular space] → H+ [cytosol] + ADP [cytosol] + Phosphate [cytosol] + L-Alanine [cytosol]. L-alanine transport via ABC system (periplasm) (EC 3.6.3.22), encoded by Cecum_out_p_ctg_gfa_seq_fa_len_circular__68601_69593 or Cecum_out_p_ctg_gfa_seq_fa_len_circular__69748_70779.
- L-Alanine ⇌ D-Alanine in the cytosol. alanine racemase (EC 5.1.1.10, 5.1.1.1), no gene assigned.
- ATP + 2 L-Alanine → H+ + ADP + Phosphate + Ala-Ala in the cytosol. L-amino acid ligase (Ala-Ala), no gene assigned.
- ATP + UDP-N-acetylmuramoyl-L-alanyl-D-gamma-glutamyl-meso-2-6-diaminopimelate + Ala-Ala → H+ + ADP + Phosphate + UDP-N-acetylmuramoyl-L-alanyl-D-glutamyl-6-carboxy-L-lysyl-D-alanyl- D-alanine in the cytosol. UDP-N-acetylmuramoyl-L-alanyl-D-glutamyl-meso-2,6-diaminoheptanedioate:D-alanyl-D-alanine ligase(ADP-forming) (EC 6.3.2.10), no gene assigned.
- H+ [extracellular space] + Deoxyguanosine [extracellular space] ⇌ H+ [cytosol] + Deoxyguanosine [cytosol]. deoxyguanosine transport in via proton symport (periplasm), encoded by Cecum_out_p_ctg_gfa_seq_fa_len_circular__734932_736641.
- H2O [cytosol] + ATP [cytosol] + Hg2+ [cytosol] → H+ [cytosol] + ADP [cytosol] + Phosphate [cytosol] + Hg2+ [extracellular space]. Mercury (Hg+2) ABC transporter (periplasm), encoded by Cecum_out_p_ctg_gfa_seq_fa_len_circular__1885090_1883336.
- H2O [cytosol] + ATP [cytosol] + K+ [extracellular space] → H+ [cytosol] + ADP [cytosol] + Phosphate [cytosol] + K+ [cytosol]. K(+)-importing ATPase (EC 3.6.3.10, 3.6.3.12, 7.2.2.d), encoded by Cecum_out_p_ctg_gfa_seq_fa_len_circular__1785428_1782771 or Cecum_out_p_ctg_gfa_seq_fa_len_circular__1905053_1907227.
- H2O [cytosol] + ATP [cytosol] + Maltotetraose [extracellular space] → H+ [cytosol] + ADP [cytosol] + Phosphate [cytosol] + Maltotetraose [cytosol]. maltotetraose transport via ABC system (periplasm) (EC 3.6.3.18, 7.5.2.1), encoded by Cecum_out_p_ctg_gfa_seq_fa_len_circular__1803844_1804902 or Cecum_out_p_ctg_gfa_seq_fa_len_circular__1881126_1882328.
- H2O [cytosol] + ATP [cytosol] + Mg [extracellular space] → H+ [cytosol] + ADP [cytosol] + Phosphate [cytosol] + Mg [cytosol]. Mg2+-importing ATPase (EC 3.6.3.2, 7.2.2.m), encoded by Cecum_out_p_ctg_gfa_seq_fa_len_circular__1785419_1782771.
- Maltose [extracellular space] + H+ [extracellular space] ⇌ H+ [cytosol] + Maltose [cytosol]. maltose transport in via proton symport, encoded by Cecum_out_p_ctg_gfa_seq_fa_len_circular__1803844_1804902 or Cecum_out_p_ctg_gfa_seq_fa_len_circular__1881126_1882328 or Cecum_out_p_ctg_gfa_seq_fa_len_circular__898768_897584.
- H+ [extracellular space] + D-Fructose [extracellular space] ⇌ H+ [cytosol] + D-Fructose [cytosol]. D-fructose transport in via proton symport, encoded by Cecum_out_p_ctg_gfa_seq_fa_len_circular__1524126_1522708.
- NAD + Sorbitol ⇌ H+ + NADH + D-Fructose in the cytosol. D-Glucitol:NAD+ 2-oxidoreductase (EC 1.1.1.14), no gene assigned.
- H2O [cytosol] + ATP [cytosol] + Pb [cytosol] → H+ [cytosol] + ADP [cytosol] + Phosphate [cytosol] + Pb [extracellular space]. Lead (Pb+2) ABC transporter, encoded by Cecum_out_p_ctg_gfa_seq_fa_len_circular__1885090_1883336 or Cecum_out_p_ctg_gfa_seq_fa_len_circular__268072_270273.
- H2O [cytosol] + ATP [cytosol] + K+ [extracellular space] → ADP [cytosol] + Phosphate [cytosol] + H+ [extracellular space] + K+ [cytosol]. H+/K+ gastric/non-gastric P-ATPase and ABC ATPase, encoded by Cecum_out_p_ctg_gfa_seq_fa_len_circular__1785428_1782771 or Cecum_out_p_ctg_gfa_seq_fa_len_circular__1905053_1907227.
- H2O [cytosol] + ATP [cytosol] + K+ [extracellular space] + Na+ [cytosol] → H+ [cytosol] + ADP [cytosol] + Phosphate [cytosol] + K+ [cytosol] + Na+ [extracellular space]. Na+/K+-exchanging ATPase, encoded by Cecum_out_p_ctg_gfa_seq_fa_len_circular__1785428_1782771 or Cecum_out_p_ctg_gfa_seq_fa_len_circular__1905053_1907227.
- K+ [cytosol] + Na+ [extracellular space] ⇌ K+ [extracellular space] + Na+ [cytosol]. potassium sodium antiporter, encoded by Cecum_out_p_ctg_gfa_seq_fa_len_circular__1970540_1971853.
- H2O [cytosol] + ATP [cytosol] + D-Arabinose [extracellular space] → H+ [cytosol] + ADP [cytosol] + Phosphate [cytosol] + D-Arabinose [cytosol]. L-arabinose transport via ABC system, encoded by Cecum_out_p_ctg_gfa_seq_fa_len_circular__1524126_1522708 or Cecum_out_p_ctg_gfa_seq_fa_len_circular__1881126_1882328.
- H2O [cytosol] + ATP [cytosol] + Maltodextrin [extracellular space] → H+ [cytosol] + ADP [cytosol] + Phosphate [cytosol] + Maltodextrin [cytosol]. rxn11140, encoded by Cecum_out_p_ctg_gfa_seq_fa_len_circular__1803886_1804887 or Cecum_out_p_ctg_gfa_seq_fa_len_circular__898807_897593.
- H+ [extracellular space] + CELB [extracellular space] ⇌ H+ [cytosol] + CELB [cytosol]. Cellobiose transport via proton symport, encoded by Cecum_out_p_ctg_gfa_seq_fa_len_circular__1881126_1882328.
- H+ [cytosol] + NADH [cytosol] + 2 Na+ [cytosol] + Ubiquinone-8 [cytosol] → NAD [cytosol] + 2 Na+ [extracellular space] + Ubiquinol-8 [cytosol]. NADH-Ubiquinone Oxidoreductase (Na+ translocating), encoded by Cecum_out_p_ctg_gfa_seq_fa_len_circular__1970540_1971853.
- H2O [cytosol] + ATP [cytosol] + GABA [extracellular space] → H+ [cytosol] + ADP [cytosol] + Phosphate [cytosol] + GABA [cytosol]. 4-Aminobutyrate transport via ABC system, encoded by Cecum_out_p_ctg_gfa_seq_fa_len_circular__1803847_1804911.
- H2O [cytosol] + ATP [cytosol] + D-Mannose [extracellular space] → H+ [cytosol] + ADP [cytosol] + Phosphate [cytosol] + D-Mannose [cytosol]. D-mannose transport via ABC system, encoded by Cecum_out_p_ctg_gfa_seq_fa_len_circular__1881126_1882328 or Cecum_out_p_ctg_gfa_seq_fa_len_circular__69760_70707.
- H2O [cytosol] + ATP [cytosol] + D-Mannitol [extracellular space] → H+ [cytosol] + ADP [cytosol] + Phosphate [cytosol] + D-Mannitol [cytosol]. D-mannitol transport via ABC system, encoded by Cecum_out_p_ctg_gfa_seq_fa_len_circular__1803844_1804902 or Cecum_out_p_ctg_gfa_seq_fa_len_circular__898807_897593.
- H2O [cytosol] + ATP [cytosol] + Folate [extracellular space] → H+ [cytosol] + ADP [cytosol] + Phosphate [cytosol] + Folate [cytosol]. folate ABC transporter, encoded by Cecum_out_p_ctg_gfa_seq_fa_len_circular__34122_34907.
- H2O [extracellular space] ⇌ H2O [cytosol]. H2Ot5, no gene assigned.
- NH3 [extracellular space] ⇌ NH3 [cytosol]. Ammonia transport via diffusion, no gene assigned.
- CO2 [extracellular space] ⇌ CO2 [cytosol]. CO2 transporter via diffusion, no gene assigned.
- O2 [extracellular space] ⇌ O2 [cytosol]. O2 transport via diffusion, no gene assigned.
- H+ [extracellular space] + 5-Methylthio-D-ribose [extracellular space] ⇌ H+ [cytosol] + 5-Methylthio-D-ribose [cytosol]. 5-Methylthio-D-ribose transport in/out via proton symport, no gene assigned.
- H+ [extracellular space] + Propionate [extracellular space] ⇌ H+ [cytosol] + Propionate [cytosol]. propionate transp or t in via proton symp or t (EC 2.A.20.-.-), no gene assigned.
- Urea [extracellular space] ⇌ Urea [cytosol]. Urea transport via facilitate diffusion, no gene assigned.
- (R)-1,2-Propanediol [cytosol] ⇌ (R)-1,2-Propanediol [extracellular space]. (R)-Propane-1,2-diol transport via diffusion (extracellular to periplasm), no gene assigned.
- 1,2-Propanediol [cytosol] ⇌ 1,2-Propanediol [extracellular space]. (S)-Propane-1,2-diol transport via diffusion (extracellular to periplasm), no gene assigned.
- HCN [cytosol] ⇌ HCN [extracellular space]. Cyanide transport via diffusion (extracellular to periplasm), no gene assigned.
- DMSO [cytosol] ⇌ DMSO [extracellular space]. Dimethyl sulfoxide transport via diffusion (extracellular to periplasm), no gene assigned.
- Methyl sulfide [cytosol] ⇌ Methyl sulfide [extracellular space]. Dimethyl sulfide transport via diffusion (extracellular to periplasm), no gene assigned.
- Ethanol [cytosol] ⇌ Ethanol [extracellular space]. ethanol transport via diffusion (extracellular to periplasm), no gene assigned.
- D-Glyceraldehyde [cytosol] ⇌ D-Glyceraldehyde [extracellular space]. Glyceraldehyde transport via diffusion (extracellular to periplasm), no gene assigned.
- H2O2 [cytosol] ⇌ H2O2 [extracellular space]. hydrogen peroxide transport via diffusion (external), no gene assigned.
- H+ [cytosol] + H2S [cytosol] ⇌ H+ [extracellular space] + H2S [extracellular space]. h2s transport (periplasm), no gene assigned.
- H2 [cytosol] ⇌ H2 [extracellular space]. hydrogen transport via diffusion (extracellular to periplasm), no gene assigned.
- indol [cytosol] ⇌ indol [extracellular space]. Indole transport via diffusion (extracellular to periplasm), no gene assigned.
- Molybdate [cytosol] ⇌ Molybdate [extracellular space]. molybdate transport via diffusion (extracellular to periplasm), no gene assigned.
- Nitrous oxide [cytosol] ⇌ Nitrous oxide [extracellular space]. nitrious oxide transport via diffusion (extracellular to periplasm), no gene assigned.
- NO [cytosol] ⇌ NO [extracellular space]. nitric oxide transport via diffusion (extracellular to periplasm), no gene assigned.
- Propanal [cytosol] ⇌ Propanal [extracellular space]. propanal transport via diffusion (extracellular to periplasm), no gene assigned.
- (CH3)3NO [cytosol] ⇌ (CH3)3NO [extracellular space]. Trimethylamine N-oxide transport via diffusion (extracellular to periplasm), no gene assigned.
- MTTL [extracellular space] ⇌ MTTL [cytosol]. Methanethiol Transport, no gene assigned.
- Methane [extracellular space] ⇌ Methane [cytosol]. Methane Transport, no gene assigned.
- H+ [extracellular space] + CO [cytosol] ⇌ H+ [cytosol] + CO [extracellular space]. CO transporter via diffusion, no gene assigned.
- Methanol [extracellular space] ⇌ Methanol [cytosol]. Methanol diffusion, no gene assigned.
- NAD + Methanol ⇌ H+ + NADH + Formaldehyde in the cytosol. methanol:NAD+ oxidoreductase (EC 1.1.1.244), no gene assigned.
- Formaldehyde [cytosol] ⇌ Formaldehyde [extracellular space]. formaldehyde transport via diffusion (extracellular to periplasm), no gene assigned.
- N2 [extracellular space] ⇌ N2 [cytosol]. Nitrogen exchange, diffusion, no gene assigned.
- hn [extracellular space] ⇌ hn [cytosol]. Ex16, no gene assigned.
- n-Butanol [cytosol] ⇌ n-Butanol [extracellular space]. TrnRxn_cpd03662, no gene assigned.
- Acetone [cytosol] ⇌ Acetone [extracellular space]. Acetone diffusion, no gene assigned.
- 1,3-Propanediol [cytosol] ⇌ 1,3-Propanediol [extracellular space]. rxn90023_c0, no gene assigned.
- ATP + NAD → H+ + ADP + NADP in the cytosol. ATP:NAD+ 2'-phosphotransferase (EC 2.7.1.23), no gene assigned.
- ATP + Oxaloacetate ⇌ CO2 + ADP + Phosphoenolpyruvate in the cytosol. ATP:oxaloacetate carboxy-lyase (transphosphorylating;phosphoenolpyruvate-forming) (EC 4.1.1.49), no gene assigned.
- Phosphoenolpyruvate [cytosol] + CELB [extracellular space] → Pyruvate [cytosol] + cellobiose 6-phoshate [cytosol]. cellobiose transport via PEP:Pyr PTS, encoded by Cecum_out_p_ctg_gfa_seq_fa_len_circular__1881126_1882328.
- Phosphoenolpyruvate [cytosol] + D-Fructose [extracellular space] → Pyruvate [cytosol] + D-fructose-1-phosphate [cytosol]. D-fructose transport via PEP:Pyr PTS, encoded by Cecum_out_p_ctg_gfa_seq_fa_len_circular__1524126_1522708.
- ATP + D-fructose-1-phosphate → H+ + ADP + D-fructose-1,6-bisphosphate in the cytosol. ATP:D-fructose-1-phosphate 6-phosphotransferase (EC 2.7.1.56), no gene assigned.
- Phosphoenolpyruvate [cytosol] + D-Fructose [extracellular space] → Pyruvate [cytosol] + D-fructose-6-phosphate [cytosol]. Fructose transport via PEP:Pyr PTS (f6p generating) (periplasm), encoded by Cecum_out_p_ctg_gfa_seq_fa_len_circular__1524126_1522708.
- Glyceraldehyde3-phosphate + Sedoheptulose7-phosphate ⇌ D-fructose-6-phosphate + D-Erythrose4-phosphate in the cytosol. sedoheptulose-7-phosphate:D-glyceraldehyde-3-phosphate glyceronetransferase (EC 2.2.1.2), no gene assigned.
- 2-Phospho-D-glycerate ⇌ H2O + Phosphoenolpyruvate in the cytosol. 2-phospho-D-glycerate hydro-lyase (phosphoenolpyruvate-forming) (EC 4.2.1.11), no gene assigned.
- H2O + Acetyl-CoA + Oxaloacetate → H+ + CoA + Citrate in the cytosol. acetyl-CoA:oxaloacetate C-acetyltransferase (thioester-hydrolysing) (EC 2.3.3.3, 2.3.3.16, 2.3.3.1, 4.1.3.7), no gene assigned.
- UDP-N-acetylglucosamine ⇌ UDP-N-acetyl-D-mannosamine in the cytosol. UDP-N-acetyl-D-glucosamine 2-epimerase (EC 5.1.3.14), no gene assigned.
- H+ + Ornithine → CO2 + Putrescine in the cytosol. L-ornithine carboxy-lyase (putrescine-forming) (EC 4.1.1.17), no gene assigned.
- NAD + CoA + 4MOP → CO2 + NADH + Isovaleryl-CoA in the cytosol. 4-methyl-2-oxopentanoate:NAD+ oxidoreductase (CoA-mehtylpropanoylating) (EC 1.2.1.25), no gene assigned.
- 17 H+ + 12 NADPH + Isovaleryl-CoA + 6 Malonyl-CoA → 6 CO2 + 5 H2O + 7 CoA + 12 NADP + fa11 in the cytosol. b-ketoacyl synthetase (Iso-C17:0), no gene assigned.
- ATP + CoA + fa11 → AMP + PPi + fa11coa in the cytosol. FACOAL170(ISO) (EC 6.2.1.3), no gene assigned.
- Isopentenyldiphosphate + DMAPP ⇌ H+ + PPi + Geranyldiphosphate in the cytosol. Dimethylallyl-diphosphate:isopentenyl-diphosphate (EC 2.5.1.1), no gene assigned.
- Isopentenyldiphosphate + Geranyldiphosphate → H+ + PPi + Farnesyldiphosphate in the cytosol. Geranyl-diphosphate:isopentenyl-diphosphate geranyltrans-transferase (EC 2.5.1.10), no gene assigned.
- Isopentenyldiphosphate + Farnesyldiphosphate → H+ + PPi + trans,trans,cis-Geranylgeranyl diphosphate in the cytosol. Farnesyl diphosphate:Isopentenyl diphosphate farnesyl cistransferase (EC 2.5.1.-), no gene assigned.
- Acetyl-CoA + D-Glucosamine phosphate → H+ + CoA + N-Acetyl-D-glucosamine 6-phosphate in the cytosol. Acetyl-CoA:D-glucosamine-6-phosphate N-acetyltransferase (EC 2.3.1.4), no gene assigned.
- H+ + ATP + dTMP ⇌ ADP + dTDP in the cytosol. ATP:dTMP phosphotransferase (EC 2.7.4.12, 2.7.4.13, 2.7.4.9), no gene assigned.
- ATP + dTDP ⇌ ADP + TTP in the cytosol. ATP:dTDP phosphotransferase (EC 2.7.4.6), no gene assigned.
- H+ + ATP + dUMP ⇌ ADP + dUDP in the cytosol. ATP:dUMP phosphotransferase (EC 2.7.4.12, 2.7.4.13, 2.7.4.9), no gene assigned.
- ATP + dUDP ⇌ ADP + dUTP in the cytosol. ATP:dUDP phosphotransferase (EC 2.7.4.6), no gene assigned.
- NAD + CoA + 3MOP → CO2 + NADH + 2-Methylbutyryl-CoA in the cytosol. (S)-3-methyl-2-oxopentanoate:NAD+ 2-oxidoreductase (CoA-methylbutanoylating) (EC 1.2.1.25), no gene assigned.
- 17 H+ + 12 NADPH + 2-Methylbutyryl-CoA + 6 Malonyl-CoA → 6 CO2 + 5 H2O + 7 CoA + 12 NADP + fa12 in the cytosol. b-ketoacyl synthetase (Anteiso-C17:0), no gene assigned.
- ATP + CoA + fa12 → AMP + PPi + fa12coa in the cytosol. FACOAL170(anteiso) (EC 6.2.1.3), no gene assigned.
- H+ + NADH + UDP-N-acetylglucosamine enolpyruvate → NAD + UDP-MurNAc in the cytosol. UDP-N-acetylmuramate:NADP+ oxidoreductase (EC 1.3.1.98, 1.1.1.158), no gene assigned.
- 3 H2O + 7,8-Dihydroneopterin 3'-triphosphate → 2 H+ + 3 Phosphate + Dihydroneopterin in the cytosol. 2-Amino-4-hydroxy-6-(erythro-1,2,3-trihydroxypropyl) dihydropteridine triphosphate phosphohydrolase (alkaline optimum) (EC 3.1.3.2, 3.1.3.1), no gene assigned.
- Dihydroneopterin → Glycolaldehyde + 6-hydroxymethyl dihydropterin in the cytosol. 2-amino-4-hydroxy-6-(D-erythro-1,2,3-trihydroxypropyl)-7,8-dihydropteridine glycolaldehyde-lyase (EC 4.1.2.25), no gene assigned.
- H2O + NAD + Glycolaldehyde ⇌ 2 H+ + NADH + Glycolate in the cytosol. glycolaldehyde:NAD+ oxidoreductase (EC 1.2.1.21), no gene assigned.
- ABEE + 6-hydroxymethyl dihydropterin → H2O + Dihydropteroate in the cytosol. 2-amino-4-hydroxy-6-hydroxymethyl-7,8-dihydropteridine:4-aminobenzoate 2-amino-4-hydroxydihydropteridine-6-methenyltransferase (EC 2.5.1.15), no gene assigned.
- ATP + 6-hydroxymethyl dihydropterin → H+ + AMP + 2-Amino-4-hydroxy-6-hydroxymethyl-7-8-dihydropteridinediphosphate in the cytosol. ATP:2-amino-4-hydroxy-6-hydroxymethyl-7,8-dihydropteridine 6'-pyrophosphotransferase (EC 2.7.6.3), no gene assigned.
- L-Glutamine + Glyceraldehyde3-phosphate + D-Ribulose5-phosphate → H+ + 3 H2O + Phosphate + L-Glutamate + Pyridoxal phosphate in the cytosol. Pyridoxal 5-phosphate synthase (EC 4.3.3.6), no gene assigned.
- H2O [cytosol] + ATP [cytosol] + L-Proline [extracellular space] → H+ [cytosol] + ADP [cytosol] + Phosphate [cytosol] + L-Proline [cytosol]. nonpolar-amino-acid-transporting ATPase (EC 3.6.3.22), no gene assigned.
- H2O [cytosol] + ATP [cytosol] + L-Methionine [extracellular space] → H+ [cytosol] + ADP [cytosol] + Phosphate [cytosol] + L-Methionine [cytosol]. nonpolar-amino-acid-transporting ATPase (EC 3.6.3.22), no gene assigned.
- Riboflavin [extracellular space] ⇌ Riboflavin [cytosol]. Riboflavin permease, no gene assigned.
- ATP + Riboflavin → H+ + ADP + FMN in the cytosol. ATP:riboflavin 5'-phosphotransferase (EC 2.7.1.26), no gene assigned.
- ATP + FMN ⇌ PPi + FAD in the cytosol. ATP:FMN adenylyltransferase (EC 2.7.7.2), no gene assigned.
- H2O + FMN → Phosphate + Riboflavin in the cytosol. Riboflavin-5-phosphate phosphohydrolase (acid optimum) (EC 3.1.3.2), no gene assigned.
- H+ [extracellular space] + L-Tyrosine [extracellular space] ⇌ H+ [cytosol] + L-Tyrosine [cytosol]. TYRt6 (EC 2.A.3.1.-), no gene assigned.
- H+ [extracellular space] + L-Phenylalanine [extracellular space] ⇌ H+ [cytosol] + L-Phenylalanine [cytosol]. PHEt6 (EC 2.A.3.1.-), no gene assigned.
- H+ [extracellular space] + PAN [extracellular space] ⇌ H+ [cytosol] + PAN [cytosol]. Pantothenate reversible transport via proton symport, no gene assigned.
- H+ [extracellular space] + Chorismate [extracellular space] ⇌ H+ [cytosol] + Chorismate [cytosol]. chorismate transport in/out via proton symport, no gene assigned.
- L-Glutamine + Chorismate → Pyruvate + H+ + L-Glutamate + ABEE in the cytosol. para-aminobenzoate synthetase component II, no gene assigned.
- Chorismate → Prephenate in the cytosol. Chorismate pyruvatemutase (EC 5.4.99.5), no gene assigned.
- NAD + Prephenate → CO2 + NADH + p-hydroxyphenylpyruvate in the cytosol. Prephenate:NAD+ oxidoreductase(decarboxylating) (EC 1.3.1.12), no gene assigned.
- H+ [extracellular space] + L-Tryptophan [extracellular space] ⇌ H+ [cytosol] + L-Tryptophan [cytosol]. L-tryptophan transport in via proton symport (EC 2.A.3.1.-), no gene assigned.
- H+ [cytosol] + 2 Cl- [extracellular space] ⇌ H+ [extracellular space] + 2 Cl- [cytosol]. Chloride/proton antiport, no gene assigned.
- CO2 + H2O + ATP + AIR → 2 H+ + ADP + Phosphate + 5'-Phosphoribosyl-4-carboxy-5-aminoimidazole in the cytosol. phosphoribosylaminoimidazole carboxylase (ATP-dependent) (EC 6.3.4.18), no gene assigned.
- 2 H+ + NH3 + NADPH + tetrahydrodipicolinate ⇌ NADP + meso-2,6-Diaminopimelate in the cytosol. diaminopimelate dehydrogenase, no gene assigned.
- H2O [cytosol] + ATP [cytosol] + L-Serine [extracellular space] → H+ [cytosol] + ADP [cytosol] + Phosphate [cytosol] + L-Serine [cytosol]. ATP phosphohydrolase (polar-amino-acid-importing) (EC 3.6.3.21), no gene assigned.
- CO2 + H2O + ATP + Acetyl-CoA → 2 H+ + ADP + Phosphate + Malonyl-CoA in the cytosol. acetyl-CoA carboxylase carboxyl transferase subunit alpha, no gene assigned.
- 23 H+ + Acetyl-CoA + 16 NADPH + 8 Malonyl-CoA → 8 CO2 + 7 H2O + 9 CoA + 16 NADP + ocdca in the cytosol. b-ketoacyl synthetase (octadecanoate), no gene assigned.
- ATP + CoA + ocdca → H+ + AMP + PPi + strcoa in the cytosol. acyl-coenzyme A ligase (EC 6.2.1.3), no gene assigned.
- H+ + Pretyrosine → CO2 + H2O + L-Phenylalanine in the cytosol. L-arogenate hydro-lyase (decarboxylating; L-phenylalanine-forming) (EC 4.2.1.51), no gene assigned.
- ATP + Shikimate → H+ + ADP + 3-phosphoshikimate in the cytosol. ATP:shikimate 3-phosphotransferase (EC 2.7.1.71), no gene assigned.
- NADP + Shikimate ⇌ H+ + NADPH + 3-Dehydroshikimate in the cytosol. Shikimate:NADP+ 3-oxidoreductase (EC 1.1.1.25), no gene assigned.
- DAHP → Phosphate + 5-Dehydroquinate in the cytosol. 2-Dehydro-3-deoxy-D-arabino-heptonate 7-phosphate phosphate-lyase (cyclyzing) (EC 4.2.3.4, 4.6.1.3), no gene assigned.
- 5-Dehydroquinate → H2O + 3-Dehydroshikimate in the cytosol. 3-Dehydroquinate hydro-lyase (EC 4.2.1.10), no gene assigned.
- H+ [cytosol] + NAD [cytosol] + 2 Na+ [cytosol] + 2 Reducedferredoxin [cytosol] → NADH [cytosol] + 2 Na+ [extracellular space] + 2 Oxidizedferredoxin [cytosol]. Na(+)-translocating ferredoxin:NAD(+) oxidoreductase complex, no gene assigned.
- H2O + AMP → ribose-5-phosphate + Adenine in the cytosol. AMP phosphoribohydrolase (EC 3.2.2.4), no gene assigned.
- H2O2 + L-Ascorbate → 2 H2O + Dehydroascorbate in the cytosol. L-Ascorbate:hydrogen-peroxide oxidoreductase (EC 1.11.1.11), no gene assigned.
- PRPP + HYXN → H+ + PPi + IMP in the cytosol. IMP:diphosphate phospho-D-ribosyltransferase (EC 2.4.2.8), no gene assigned.
- H2O [cytosol] + ATP [cytosol] + L-Arginine [extracellular space] → H+ [cytosol] + ADP [cytosol] + Phosphate [cytosol] + L-Arginine [cytosol]. ATP phosphohydrolase (polar-amino-acid-importing) (EC 3.6.3.21, 3.A.1.3.-), no gene assigned.
- Phosphate [extracellular space] + 2 H+ [extracellular space] ⇌ 2 H+ [cytosol] + Phosphate [cytosol]. Inorganic phosphate transporter (EC 2.A.20.-.-), no gene assigned.
- ATP + ALPHA-D-GLUCOSE → H+ + ADP + 6-O-phosphonato-alpha-D-glucopyranose in the cytosol. ATP:alpha-D-glucose 6-phosphotransferase (EC 2.7.1.1, 2.7.1.2), no gene assigned.
- ATP + UDP ⇌ ADP + UTP in the cytosol. ATP:UDP phosphotransferase (EC 2.7.4.6), no gene assigned.
- UTP + Glucose-1-phosphate ⇌ PPi + UDP-glucose in the cytosol. UTP:alpha-D-glucose-1-phosphate uridylyltransferase (EC 2.7.7.64, 2.7.7.9), no gene assigned.
- UTP + N-Acetyl-D-glucosamine1-phosphate → PPi + UDP-N-acetyl-D-galactosamine in the cytosol. UDP-N-acetylglucosamine pyrophosphorylase, no gene assigned.
- NADP + H2 ⇌ H+ + NADPH in the cytosol. hydrogen:NADP+ oxidoreductase (EC 1.12.1.3), no gene assigned.
- H2O + XTP → 2 H+ + PPi + XMP in the cytosol. XTP pyrophosphohydrolase (EC 3.6.1.23, 3.6.1.9, 3.6.1.19), no gene assigned.
- H2O [cytosol] + ATP [cytosol] + L-Aspartate [extracellular space] → H+ [cytosol] + ADP [cytosol] + Phosphate [cytosol] + L-Aspartate [cytosol]. ATP phosphohydrolase (polar-amino-acid-importing) (EC 3.6.3.21), no gene assigned.
- H2O [cytosol] + ATP [cytosol] + Glycine [extracellular space] → H+ [cytosol] + ADP [cytosol] + Phosphate [cytosol] + Glycine [cytosol]. ATP phosphohydrolase (polar-amino-acid-importing) (EC 3.6.3.21), no gene assigned.
- H2O + 3-phosphoadenylylsulfate → Phosphate + APS in the cytosol. 3'-Phospho-5'-adenylyl sulfate 3'-phosphohydrolase (EC 3.1.3.7), no gene assigned.
- ATP + dADP ⇌ ADP + dATP in the cytosol. ATP:dADP phosphotransferase (EC 2.7.4.6), no gene assigned.
- H2O + dGTP → 2 H+ + PPi + dGMP in the cytosol. 2'-Deoxyguanosine 5'-triphosphate diphosphohydrolase (EC 3.6.1.23, 3.6.1.9, 3.6.1.19), no gene assigned.
- H+ + ATP + dGMP ⇌ ADP + dGDP in the cytosol. ATP:(d)GMP phosphotransferase (EC 2.7.4.8), no gene assigned.
- ATP + dCDP ⇌ ADP + dCTP in the cytosol. ATP:dCDP phosphotransferase (EC 2.7.4.6), no gene assigned.
- H2O [cytosol] + ATP [cytosol] + Zn2+ [extracellular space] → H+ [cytosol] + ADP [cytosol] + Phosphate [cytosol] + Zn2+ [cytosol]. zinc transport via ABC system (EC 3.A.1.15.-, 7.2.2.s), encoded by Cecum_out_p_ctg_gfa_seq_fa_len_circular__1753385_1754923 or Cecum_out_p_ctg_gfa_seq_fa_len_circular__1885090_1883336 or Cecum_out_p_ctg_gfa_seq_fa_len_circular__268072_270273.
- H2O [cytosol] + ATP [cytosol] + Zn2+ [cytosol] → H+ [cytosol] + ADP [cytosol] + Phosphate [cytosol] + Zn2+ [extracellular space]. Zn2+-exporting ATPase (EC 3.6.3.5, 7.2.2.j), encoded by Cecum_out_p_ctg_gfa_seq_fa_len_circular__1753385_1754923 or Cecum_out_p_ctg_gfa_seq_fa_len_circular__1885090_1883336 or Cecum_out_p_ctg_gfa_seq_fa_len_circular__268072_270273.
- H2O [cytosol] + ATP [cytosol] + D-Ribose [extracellular space] → H+ [cytosol] + ADP [cytosol] + Phosphate [cytosol] + D-Ribose [cytosol]. monosaccharide-transporting ATPase (EC 3.6.3.17), encoded by Cecum_out_p_ctg_gfa_seq_fa_len_circular__1524126_1522708.
- H2O [cytosol] + ATP [cytosol] + D-Ribose [cytosol] → H+ [cytosol] + ADP [cytosol] + Phosphate [cytosol] + D-Ribose [extracellular space]. D-ribose transport out via ABC system (EC 3.A.1.2.-), encoded by Cecum_out_p_ctg_gfa_seq_fa_len_circular__1524126_1522708.
- H2O [cytosol] + ATP [cytosol] + Co2+ [extracellular space] → H+ [cytosol] + ADP [cytosol] + Phosphate [cytosol] + Co2+ [cytosol]. Cobalt-ABC transport, encoded by Cecum_out_p_ctg_gfa_seq_fa_len_circular__1885090_1883336 or Cecum_out_p_ctg_gfa_seq_fa_len_circular__34122_34907 or Cecum_out_p_ctg_gfa_seq_fa_len_circular__734923_736647.
- H2O [cytosol] + ATP [cytosol] + Co2+ [cytosol] → H+ [cytosol] + ADP [cytosol] + Phosphate [cytosol] + Co2+ [extracellular space]. Cobalt (Co+2) ABC transporter (periplasm), encoded by Cecum_out_p_ctg_gfa_seq_fa_len_circular__1885090_1883336 or Cecum_out_p_ctg_gfa_seq_fa_len_circular__34122_34907 or Cecum_out_p_ctg_gfa_seq_fa_len_circular__734923_736647.
- Co2+ [cytosol] + 2 H+ [extracellular space] ⇌ 2 H+ [cytosol] + Co2+ [extracellular space]. cobalt (Co+2) transport out via proton antiport (periplasm), no gene assigned.
- H2O [cytosol] + ATP [cytosol] + Ni2+ [extracellular space] → H+ [cytosol] + ADP [cytosol] + Phosphate [cytosol] + Ni2+ [cytosol]. nickel transport via ABC system (EC 3.6.3.24, 7.2.2.i), encoded by Cecum_out_p_ctg_gfa_seq_fa_len_circular__1885090_1883336 or Cecum_out_p_ctg_gfa_seq_fa_len_circular__1905047_1907428 or Cecum_out_p_ctg_gfa_seq_fa_len_circular__69748_70779 or Cecum_out_p_ctg_gfa_seq_fa_len_circular__734923_736647.
- H2O [cytosol] + ATP [cytosol] + Ni2+ [cytosol] → H+ [cytosol] + ADP [cytosol] + Phosphate [cytosol] + Ni2+ [extracellular space]. Nickle (Ni+2) ABC transporter (periplasm), encoded by Cecum_out_p_ctg_gfa_seq_fa_len_circular__1885090_1883336 or Cecum_out_p_ctg_gfa_seq_fa_len_circular__1905047_1907428 or Cecum_out_p_ctg_gfa_seq_fa_len_circular__69748_70779 or Cecum_out_p_ctg_gfa_seq_fa_len_circular__734923_736647.
- H2O [cytosol] + ATP [cytosol] + Ca2+ [cytosol] → H+ [cytosol] + ADP [cytosol] + Phosphate [cytosol] + Ca2+ [extracellular space]. calcium efflux  via ABC system (EC 3.6.3.-, 3.6.3.8, 7.2.2.h), encoded by Cecum_out_p_ctg_gfa_seq_fa_len_circular__1785392_1782750 or Cecum_out_p_ctg_gfa_seq_fa_len_circular__1885090_1883336 or Cecum_out_p_ctg_gfa_seq_fa_len_circular__1905302_1907530.
- H2O [cytosol] + ATP [cytosol] + Ca2+ [extracellular space] → H+ [cytosol] + ADP [cytosol] + Phosphate [cytosol] + Ca2+ [cytosol]. calcium transport via ABC system (EC 3.6.3.-), encoded by Cecum_out_p_ctg_gfa_seq_fa_len_circular__1785392_1782750 or Cecum_out_p_ctg_gfa_seq_fa_len_circular__1885090_1883336 or Cecum_out_p_ctg_gfa_seq_fa_len_circular__1905302_1907530.
- 2 H+ [extracellular space] + Ca2+ [cytosol] ⇌ 2 H+ [cytosol] + Ca2+ [extracellular space]. calcium transport in/out via proton antiporter (EC 2.A.19.-.-), no gene assigned.
- H2O [cytosol] + ATP [cytosol] + Cd2+ [cytosol] → H+ [cytosol] + ADP [cytosol] + Phosphate [cytosol] + Cd2+ [extracellular space]. Cadmium-translocating P-type ATPase (EC 3.6.3.3, 3.6.3.46, 3.A.3.-.-), encoded by Cecum_out_p_ctg_gfa_seq_fa_len_circular__1785392_1782750 or Cecum_out_p_ctg_gfa_seq_fa_len_circular__1885054_1883327 or Cecum_out_p_ctg_gfa_seq_fa_len_circular__268090_270282.
- H2O [cytosol] + ATP [cytosol] + Cd2+ [extracellular space] → H+ [cytosol] + ADP [cytosol] + Phosphate [cytosol] + Cd2+ [cytosol]. cadmium transport in via ABC system, encoded by Cecum_out_p_ctg_gfa_seq_fa_len_circular__1785392_1782750 or Cecum_out_p_ctg_gfa_seq_fa_len_circular__1885054_1883327 or Cecum_out_p_ctg_gfa_seq_fa_len_circular__268090_270282.
- H2O [cytosol] + ATP [cytosol] + Cu2+ [cytosol] → H+ [cytosol] + ADP [cytosol] + Phosphate [cytosol] + Cu2+ [extracellular space]. Copper-transporting ATPase (EC 3.6.3.-, 3.6.3.4, 3.A.3.-.-), encoded by Cecum_out_p_ctg_gfa_seq_fa_len_circular__1885090_1883336 or Cecum_out_p_ctg_gfa_seq_fa_len_circular__268090_270282.
- H2O [cytosol] + ATP [cytosol] + Cu2+ [extracellular space] → H+ [cytosol] + ADP [cytosol] + Phosphate [cytosol] + Cu2+ [cytosol]. Copper transport via ABC system, encoded by Cecum_out_p_ctg_gfa_seq_fa_len_circular__1885090_1883336 or Cecum_out_p_ctg_gfa_seq_fa_len_circular__268090_270282.
- ATP + Dephospho-CoA → H+ + ADP + CoA in the cytosol. ATP:dephospho-CoA 3'-phosphotransferase (EC 2.7.1.24), no gene assigned.
- ATP + Phosphopantetheine ⇌ PPi + Dephospho-CoA in the cytosol. ATP:pantetheine-4'-phosphate adenylyltransferase (EC 2.7.7.3), no gene assigned.
- H+ + (R)-4'-Phosphopantothenoyl-L-cysteine → CO2 + Phosphopantetheine in the cytosol. N-[(R)-4'-Phosphopantothenoyl]-L-cysteine carboxy-lyase (EC 4.1.1.36), no gene assigned.
- CTP + L-Cysteine + 4-phosphopantothenate → H+ + Phosphate + CDP + (R)-4'-Phosphopantothenoyl-L-cysteine in the cytosol. phosphopantothenate-cysteine ligase, no gene assigned.
- H2O [cytosol] + ATP [cytosol] + L-Cysteine [extracellular space] → H+ [cytosol] + ADP [cytosol] + Phosphate [cytosol] + L-Cysteine [cytosol]. ATP phosphohydrolase (polar-amino-acid-importing) (EC 3.6.3.21), no gene assigned.
- H2O [cytosol] + ATP [cytosol] + L-Cysteine [cytosol] → H+ [cytosol] + ADP [cytosol] + Phosphate [cytosol] + L-Cysteine [extracellular space]. L-cysteine export via ABC system (cytoplasm to periplasm), no gene assigned.